One subsystem of allOutput (diCenzo-GC/Rhizobium_review_article), a genome-scale metabolic model of an organism or community that the file does not name: 10 reactions and 9 genes.
The model file names no subsystems; reactions are grouped by the subsystem or pathway that their identifiers have in BiGG, VMH, KEGG or MetaCyc, so a group may be only a fragment of its pathway.

reaction | equation | compartment | EC | gene rule | PMID
Pyruvate carboxylase | ATP + Pyruvate + H2CO3 => ADP + Phosphate + Oxaloacetate + H+ | cytosol | 6.4.1.1 | smc03895 | -
Citrate synthase type II | H2O + Acetyl-CoA + Oxaloacetate => CoA + H+ + Citrate | cytosol | 2.3.3.1, 2.3.3.16, 2.3.3.3 | smc02087 | -
Malate dehydrogenase | NAD + L-Malate <=> NADH + Oxaloacetate + H+ | cytosol | 1.1.1.299, 1.1.1.37 | smc02479 | -
Isocitrate dehydrogenase  reaction 1 | NADP + Isocitrate <=> NADPH + H+ + Oxalosuccinate | cytosol | 1.1.1.42 | smc00480 | -
Isocitrate dehydrogenase  reaction 1 | H+ + Oxalosuccinate => CO2 + 2-Oxoglutarate | cytosol | 1.1.1.42, 4.1.1.- | smc00480 | -
2-oxoglutarate dehydrogenase E1 component   reaction 1 | 2-Oxoglutarate + TPP + H+ => CO2 + 3-Carboxy-1-hydroxypropyl-ThPP | cytosol | 1.2.4.2 | smc02482 | -
2-oxoglutarate dehydrogenase E1 component   reaction 2 | Lipoamide + 3-Carboxy-1-hydroxypropyl-ThPP => TPP + S-Succinyldihydrolipoamide | cytosol | 1.2.4.2 | smc02482 | -
2-oxoglutarate dehydrogenase E2 component | Succinyl-CoA + Dihydrolipoamide <=> CoA + S-Succinyldihydrolipoamide | cytosol | 2.3.1.61 | smc02483 | -
Succinate-CoA synthetase | ATP + CoA + Succinate <=> ADP + Phosphate + Succinyl-CoA | cytosol | 6.2.1.5 | smc02480 and smc02481 | -
Fumarate hydratase | L-Malate <=> H2O + Fumarate | cytosol | 4.2.1.2 | smc00149 | -

Genes: smc03895, smc02087, smc00480, smc02482, smc02483, smc02480, smc02481, smc00149, smc02479

Subsystem: Citrate cycle (TCA cycle)